# Metabolic pathways - Clostridium cadaveris (part 3 of 5)
KEGG pathway ccaa01100
Organism: Clostridium cadaveris (Prokaryotes > Bacteria > Clostridia > Clostridium)
The steps and any description are KEGG's general ones. This genome's genes are matched to them by orthology.

C10-C20 isoprenoid biosynthesis, bacteria (module M00364, partly present):
3. trans,trans-Farnesyl diphosphate + Isopentenyl diphosphate <=> Geranylgeranyl diphosphate. trans,trans-Farnesyl diphosphate + Isopentenyl diphosphate <=> Diphosphate + Geranylgeranyl diphosphate (R02061, EC 2.5.1.29). Catalysed by geranylgeranyl diphosphate synthase, type II: KQH81_08455.

Adenine ribonucleotide biosynthesis, IMP => ADP,ATP (module M00049, partly present):
1. IMP <=> N6-(1,2-Dicarboxyethyl)-AMP. GTP + IMP + L-Aspartate <=> GDP + Orthophosphate + N6-(1,2-Dicarboxyethyl)-AMP (R01135, EC 6.3.4.4). Catalysed by adenylosuccinate synthase: KQH81_16995.
2. N6-(1,2-Dicarboxyethyl)-AMP <=> AMP. N6-(1,2-Dicarboxyethyl)-AMP <=> Fumarate + AMP (R01083, EC 4.3.2.2). Catalysed by adenylosuccinate lyase: KQH81_08265.
3. AMP <=> ADP. ATP + AMP <=> 2 ADP (R00127, EC 2.7.4.3). Catalysed by adenylate kinase: KQH81_15450.
4. ADP <=> ATP. Reaction R00331. No gene is listed for this step.

Pyrimidine ribonucleotide biosynthesis, UMP => UDP/UTP,CDP/CTP (module M00052, partly present):
1. UMP <=> UDP. ATP + UMP <=> ADP + UDP (R00158, EC 2.7.4.22). Catalysed by uridylate kinase: pyrH (KQH81_08110).
2. UDP <=> UTP. Reaction R00156. No gene is listed for this step.
3. UTP <=> CTP. ATP + UTP + Ammonia <=> ADP + Orthophosphate + CTP (R00571, EC 6.3.4.2). Catalysed by CTP synthase: KQH81_13470. Alternatively: ATP + UTP + L-Glutamine + H2O <=> ADP + Orthophosphate + CTP + L-Glutamate (R00573, EC 6.3.4.2). Catalysed by CTP synthase: KQH81_13470.
4. CTP <=> CDP. Reaction R00570. No gene is listed for this step.

Ornithine-ammonia cycle (module M00978, partly present):
1. Ammonia <=> L-Glutamine. ATP + L-Glutamate + Ammonia <=> ADP + Orthophosphate + L-Glutamine (R00253, EC 6.3.1.2). Catalysed by glutamine synthetase: KQH81_16455.
2. L-Glutamine <=> Carbamoyl phosphate. Reaction R00575 (carB, KQH81_16480), as in step 1 of module M00051.
3. Carbamoyl phosphate <=> L-Citrulline. Carbamoyl phosphate + L-Ornithine <=> Orthophosphate + L-Citrulline (R01398, EC 2.1.3.3). Catalysed by ornithine carbamoyltransferase: argF (KQH81_00625).
4. L-Citrulline <=> N-(L-Arginino)succinate. Reaction R01954. No gene is listed for this step.
5. N-(L-Arginino)succinate <=> L-Arginine. Reaction R01086. No gene is listed for this step.
6. L-Arginine <=> CO2 + Ammonia. Reaction R13308. No gene is listed for this step.

Glycogen degradation, glycogen => glucose-6P (module M00855, partly present):
1. Starch <=> D-Glucose 1-phosphate. Starch + Orthophosphate <=> Amylose + D-Glucose 1-phosphate (R02111, EC 2.4.1.1). Catalysed by glycogen phosphorylase: KQH81_17075; 4-alpha-glucanotransferase: malQ (KQH81_04790).
2. D-Glucose 1-phosphate <=> D-Glucose 6-phosphate (R08639, EC 5.4.2.2). Catalysed by phosphoglucomutase: KQH81_08940.

Guanine ribonucleotide degradation, GMP => Urate (module M00959, partly present):
1. GMP <=> Guanosine. GMP + H2O <=> Guanosine + Orthophosphate (R01227, EC 3.1.3.5). Catalysed by 5'/3'-nucleotidase: surE; 2',3'-cyclic-nucleotide 2'-phosphodiesterase / 3'-nucleotidase / 5'-nucleotidase: KQH81_12320.
2. Guanosine <=> Guanine. Guanosine + Orthophosphate <=> Guanine + alpha-D-Ribose 1-phosphate (R02147, EC 2.4.2.1). Catalysed by purine-nucleoside phosphorylase: deoD; purine-nucleoside/S-methyl-5'-thioadenosine phosphorylase / adenosine deaminase: pgeF.
3. Guanine <=> Xanthine. Reaction R01676. No gene is listed for this step.
4. Xanthine <=> Urate. Reaction R02103 or R02107. No gene is listed for this step.

GDP-Man biosynthesis, Fru-6P => GDP-Man (module M01000, partly present):
1. D-Fructose 6-phosphate <=> D-Mannose 6-phosphate. D-Mannose 6-phosphate <=> D-Fructose 6-phosphate (R00772, EC 5.3.1.8). Catalysed by mannose-6-phosphate isomerase: KQH81_06310.
2. D-Mannose 6-phosphate <=> D-Mannose 1-phosphate. Reaction R01818. No gene is listed for this step.
3. D-Mannose 1-phosphate <=> GDP-mannose. GTP + D-Mannose 1-phosphate <=> Diphosphate + GDP-mannose (R00885, EC 2.7.7.13). Catalysed by mannose-1-phosphate guanylyltransferase: KQH81_02820, KQH81_14615.

Further reactions:
  Hexanoyl-CoA <=> trans-Hex-2-enoyl-CoA. Hexanoyl-CoA + FAD <=> trans-Hex-2-enoyl-CoA + FADH2 (R04751, EC 1.3.8.1). Catalysed by butyryl-CoA dehydrogenase: KQH81_14145.
  3-Oxohexanoyl-CoA <=> Butanoyl-CoA + Acetyl-CoA. Acetyl-CoA + Butanoyl-CoA <=> CoA + 3-Oxohexanoyl-CoA (R01177, EC 2.3.1.9). Catalysed by acetyl-CoA C-acetyltransferase: KQH81_13395.
  Butanoyl-CoA <=> Crotonoyl-CoA. Butanoyl-CoA + FAD <=> FADH2 + Crotonoyl-CoA (R01175, EC 1.3.8.1). Catalysed by butyryl-CoA dehydrogenase: KQH81_14145.
  Crotonoyl-CoA <=> (S)-3-Hydroxybutanoyl-CoA. (S)-3-Hydroxybutanoyl-CoA <=> Crotonoyl-CoA + H2O (R03026, EC 4.2.1.150). Catalysed by short-chain-enoyl-CoA hydratase: KQH81_11445, KQH81_14150.
  Acetoacetyl-CoA <=> Acetyl-CoA. 2 Acetyl-CoA <=> CoA + Acetoacetyl-CoA (R00238, EC 2.3.1.9). Catalysed by acetyl-CoA C-acetyltransferase: KQH81_13395.
  Fumarate <=> (S)-Malate. (S)-Malate <=> Fumarate + H2O (R01082, EC 4.2.1.2). Catalysed by fumarate hydratase subunit alpha: KQH81_15275; fumarate hydratase subunit beta: KQH81_15270.
  4-Hydroxybutyryl-CoA <=> Crotonoyl-CoA. 4-Hydroxybutyryl-CoA <=> Crotonoyl-CoA + H2O (R10782, EC 4.2.1.120). Catalysed by 4-hydroxybutyryl-CoA dehydratase / vinylacetyl-CoA-Delta-isomerase: KQH81_12640.
  Acetaldehyde <=> Acetyl-CoA. Acetaldehyde + CoA + NAD+ <=> Acetyl-CoA + NADH + H+ (R00228, EC 1.2.1.10). Catalysed by acetaldehyde dehydrogenase (acetylating): KQH81_05825, KQH81_10415; acetaldehyde dehydrogenase / alcohol dehydrogenase: adhE (KQH81_09765).
  Propanal <=> Propanoyl-CoA. Propanal + NAD+ + CoA <=> Propanoyl-CoA + NADH + H+ (R09097, EC 1.2.1.87). Catalysed by propionaldehyde dehydrogenase: KQH81_03695, KQH81_03720.
  Acetyl-CoA <=> Pyruvate. 2 Reduced ferredoxin + Acetyl-CoA + CO2 + 2 H+ <=> 2 Oxidized ferredoxin + Pyruvate + CoA (R01196, EC 1.2.7.1, 1.2.7.11). Catalysed by 2-oxoglutarate/2-oxoacid ferredoxin oxidoreductase subunit alpha: vorB (KQH81_06275); 2-oxoglutarate/2-oxoacid ferredoxin oxidoreductase subunit beta: KQH81_06280; pyruvate-ferredoxin/flavodoxin oxidoreductase: nifJ (KQH81_06545), nifJ (KQH81_16650).
  Acetyl-CoA <=> Pyruvate. Pyruvate + CoA + Oxidized flavodoxin <=> Acetyl-CoA + CO2 + Reduced flavodoxin (R10866, EC 1.2.8.1). Catalysed by pyruvate-ferredoxin/flavodoxin oxidoreductase: nifJ.
  Pyruvate <=> Phosphoenolpyruvate. ATP + Pyruvate + Orthophosphate <=> AMP + Phosphoenolpyruvate + Diphosphate (R00206, EC 2.7.9.1). Catalysed by pyruvate, orthophosphate dikinase: ppdK (KQH81_06775).
  Succinyl-CoA <=> 2-Oxoglutarate. 2 Reduced ferredoxin + Succinyl-CoA + CO2 + 2 H+ <=> 2 Oxidized ferredoxin + 2-Oxoglutarate + CoA (R01197, EC 1.2.7.11, 1.2.7.3). Catalysed by 2-oxoglutarate/2-oxoacid ferredoxin oxidoreductase subunit alpha: vorB; 2-oxoglutarate/2-oxoacid ferredoxin oxidoreductase subunit beta: KQH81_06280; 2-oxoglutarate ferredoxin oxidoreductase subunit delta: KQH81_06270; 2-oxoglutarate ferredoxin oxidoreductase subunit gamma: KQH81_06285.
  (R)-3-Hydroxybutanoyl-CoA <=> Crotonoyl-CoA. (R)-3-Hydroxybutanoyl-CoA <=> Crotonoyl-CoA + H2O (R03027, EC 4.2.1.55). Catalysed by 3-hydroxybutyryl-CoA dehydratase: KQH81_02190, KQH81_12630.
  2-Oxoglutarate <=> L-Glutamate. L-Glutamate + NADP+ + H2O <=> 2-Oxoglutarate + Ammonia + NADPH + H+ (R00248, EC 1.4.1.13). Catalysed by glutamate synthase (NADPH) small chain: gltA (KQH81_14110).
  L-Glutamate <=> L-threo-3-Methylaspartate. L-threo-3-Methylaspartate <=> L-Glutamate (R00262, EC 5.4.99.1). Catalysed by methylaspartate mutase sigma subunit: KQH81_15295; methylaspartate mutase epsilon subunit: KQH81_15285.
  L-threo-3-Methylaspartate <=> Mesaconate. L-threo-3-Methylaspartate <=> Mesaconate + Ammonia (R03696, EC 4.3.1.2). Catalysed by methylaspartate ammonia-lyase: KQH81_15280.
  Dihydropteroate <=> Dihydrofolate. ATP + Dihydropteroate + L-Glutamate <=> ADP + Orthophosphate + Dihydrofolate (R02237, EC 6.3.2.12, 6.3.2.17). Catalysed by dihydrofolate synthase / folylpolyglutamate synthase: KQH81_09100.
  Dihydrofolate <=> Tetrahydrofolate. Tetrahydrofolate + NAD+ <=> Dihydrofolate + NADH + H+ (R00936, EC 1.5.1.3). Catalysed by dihydrofolate reductase: KQH81_01275.
  Dihydrofolate <=> Tetrahydrofolate. Tetrahydrofolate + NADP+ <=> Dihydrofolate + NADPH + H+ (R00939, EC 1.5.1.3). Catalysed by dihydrofolate reductase: KQH81_01275.
  L-Methionine <=> S-Adenosyl-L-methionine. Orthophosphate + Diphosphate + S-Adenosyl-L-methionine <=> ATP + L-Methionine + H2O (R00177, EC 2.5.1.6). Catalysed by S-adenosylmethionine synthetase: metK (KQH81_03700), metK (KQH81_13265).
  5'-Methylthioadenosine <=> 5-Methylthio-D-ribose. 5'-Methylthioadenosine + H2O <=> Adenine + 5-Methylthio-D-ribose (R01401, EC 3.2.2.9). Catalysed by adenosylhomocysteine nucleosidase: KQH81_00985, KQH81_14805.
  5-Methylthio-D-ribose <=> S-Methyl-5-thio-D-ribose 1-phosphate. ATP + 5-Methylthio-D-ribose <=> ADP + S-Methyl-5-thio-D-ribose 1-phosphate (R04143, EC 2.7.1.100). Catalysed by 5-methylthioribose kinase: KQH81_17010.
  5'-Methylthioadenosine <=> S-Methyl-5-thio-D-ribose 1-phosphate. 5'-Methylthioadenosine + Orthophosphate <=> Adenine + S-Methyl-5-thio-D-ribose 1-phosphate (R01402, EC 2.4.2.28). Catalysed by purine-nucleoside/S-methyl-5'-thioadenosine phosphorylase / adenosine deaminase: pgeF.
  S-Methyl-5-thio-D-ribose 1-phosphate <=> S-Methyl-5-thio-D-ribulose 1-phosphate (R04420, EC 5.3.1.23). Catalysed by methylthioribose-1-phosphate isomerase: KQH81_17005.
  alpha-D-Glucose 6-phosphate <=> beta-D-Glucose 6-phosphate (R02739, EC 5.3.1.9). Catalysed by glucose-6-phosphate isomerase: KQH81_13985.
  L-Glutamate <=> L-Glutamyl-tRNA(Glu). tRNA(Glu) + L-Glutamate + ATP <=> L-Glutamyl-tRNA(Glu) + Diphosphate + AMP (R05578, EC 6.1.1.17). Catalysed by glutamyl-tRNA synthetase: gltX (KQH81_14850).
  Glycine <=> Ammonia. Glycine + Tetrahydrofolate + NAD+ <=> 5,10-Methylenetetrahydrofolate + Ammonia + CO2 + NADH + H+ (R01221, EC 1.4.1.27). Catalysed by glycine cleavage system P protein (glycine dehydrogenase) subunit 1: gcvPA (KQH81_05365); glycine cleavage system P protein (glycine dehydrogenase) subunit 2: gcvPB (KQH81_05360).
  Uridine <=> alpha-D-Ribose 1-phosphate. Uridine + Orthophosphate <=> Uracil + alpha-D-Ribose 1-phosphate (R01876, EC 2.4.2.2). Catalysed by pyrimidine-nucleoside phosphorylase: KQH81_08405.
  D-Ribulose 1-phosphate <=> Glycerone phosphate. D-Ribulose 1-phosphate <=> Glycerone phosphate + Glycolaldehyde (R12696, EC 4.1.2.17). Catalysed by L-fuculose-phosphate aldolase: KQH81_05415, KQH81_17020.
  L-Cystathionine <=> L-Homocysteine. L-Cystathionine + H2O <=> L-Homocysteine + Ammonia + Pyruvate (R01286, EC 4.4.1.13). Catalysed by cysteine-S-conjugate beta-lyase: KQH81_01495, KQH81_10235, KQH81_12925.
  L-Homocysteine <=> L-Methionine. 5-Methyltetrahydrofolate + L-Homocysteine <=> Tetrahydrofolate + L-Methionine (R00946, EC 2.1.1.13). Catalysed by 5-methyltetrahydrofolate--homocysteine methyltransferase: KQH81_07290.
  (3S)-3-Hydroxyadipyl-CoA <=> 3-Oxoadipyl-CoA. (3S)-3-Hydroxyadipyl-CoA + NAD+ <=> 3-Oxoadipyl-CoA + NADH + H+ (R06941, EC 1.1.1.157). Catalysed by 3-hydroxybutyryl-CoA dehydrogenase: KQH81_14130.
  Nicotinate D-ribonucleotide <=> Deamino-NAD+. ATP + Nicotinate D-ribonucleotide <=> Diphosphate + Deamino-NAD+ (R03005, EC 2.7.7.18). Catalysed by nicotinate-nucleotide adenylyltransferase: nadD (KQH81_11145).
  Deamino-NAD+ <=> NAD+. ATP + Deamino-NAD+ + L-Glutamine + H2O <=> AMP + Diphosphate + NAD+ + L-Glutamate (R00257, EC 6.3.5.1). Catalysed by NAD+ synthase (glutamine-hydrolysing): KQH81_09255.
  ADP <=> dADP. dADP + Thioredoxin disulfide + H2O <=> Thioredoxin + ADP (R02017, EC 1.17.4.1). Catalysed by ribonucleoside-diphosphate reductase alpha chain: KQH81_09305.
  GDP <=> dGDP. dGDP + Thioredoxin disulfide + H2O <=> GDP + Thioredoxin (R02019, EC 1.17.4.1). Catalysed by ribonucleoside-diphosphate reductase alpha chain: KQH81_09305.
  CDP <=> dCDP. dCDP + Thioredoxin disulfide + H2O <=> Thioredoxin + CDP (R02024, EC 1.17.4.1). Catalysed by ribonucleoside-diphosphate reductase alpha chain: KQH81_09305.
  Oxaloacetate <=> L-Aspartate. L-Aspartate + 2-Oxoglutarate <=> Oxaloacetate + L-Glutamate (R00355, EC 2.6.1.1). Catalysed by aspartate aminotransferase: KQH81_08325.
  Anthraniloyl-CoA <=> 2-Methylquinolin-4-ol. Anthraniloyl-CoA + 2 Malonyl-CoA <=> 2-Methylquinolin-4-ol + 3 CO2 + 3 CoA (R12049, EC 2.3.1.-). Catalysed by acyl carrier protein: KQH81_01420, KQH81_07310, acpP (KQH81_07745).
  D-Glyceraldehyde 3-phosphate <=> 3-Phospho-D-glycerate. D-Glyceraldehyde 3-phosphate + NADP+ + H2O <=> 3-Phospho-D-glycerate + NADPH + H+ (R01058, EC 1.2.1.9). Catalysed by glyceraldehyde-3-phosphate dehydrogenase (NADP+): KQH81_16500.
  Phosphoenolpyruvate <=> 3-Phosphonopyruvate (R00661, EC 5.4.2.9). Catalysed by phosphoenolpyruvate phosphomutase / 2-hydroxyethylphosphonate cytidylyltransferase: aepX (KQH81_02885).
  3-Phosphonopyruvate <=> Phosphonoacetaldehyde. 3-Phosphonopyruvate <=> Phosphonoacetaldehyde + CO2 (R04053, EC 4.1.1.82). Catalysed by phosphonopyruvate decarboxylase: aepY (KQH81_02880).
  2-Hydroxyethylphosphonate <=> Cytidine 5'-{[hydroxy(2-hydroxyethyl)phosphonoyl]phosphate}. 2-Hydroxyethylphosphonate + CTP <=> Cytidine 5'-{[hydroxy(2-hydroxyethyl)phosphonoyl]phosphate} + Diphosphate (R12498, EC 2.7.7.104). Catalysed by phosphoenolpyruvate phosphomutase / 2-hydroxyethylphosphonate cytidylyltransferase: aepX.
  Thiamin monophosphate <=> Thiamine. Thiamin monophosphate + H2O <=> Thiamine + Orthophosphate (R02135, EC 3.1.3.100). Catalysed by ribosome biogenesis GTPase / thiamine phosphate phosphatase: rsgA (KQH81_04060), rsgA (KQH81_07660).
  Thiamine <=> Thiamin diphosphate. ATP + Thiamine <=> AMP + Thiamin diphosphate (R00619, EC 2.7.6.2). Catalysed by thiamine pyrophosphokinase: KQH81_07670.
  2-trans,6-trans-Farnesal <=> Farnesoic acid. 2-trans,6-trans-Farnesal + NAD+ + H2O <=> Farnesoic acid + NADH + H+ (R08146, EC 1.2.1.3). Catalysed by aldehyde dehydrogenase (NAD+): KQH81_14670.
  7,8-Diaminononanoate <=> Dethiobiotin. ATP + 7,8-Diaminononanoate + CO2 <=> ADP + Orthophosphate + Dethiobiotin (R03182, EC 6.3.3.3). Catalysed by dethiobiotin synthetase: bioD (KQH81_16825).
  Dethiobiotin <=> Biotin. Dethiobiotin + Sulfur donor + 2 S-Adenosyl-L-methionine + 2 e- + 2 H+ <=> Biotin + 2 L-Methionine + 2 5'-Deoxyadenosine (R01078, EC 2.8.1.6). Catalysed by biotin synthase: hydE (KQH81_01210), bioB (KQH81_16830).
  (S)-Allantoin <=> Allantoate. (S)-Allantoin + H2O <=> Allantoate (R02425, EC 3.5.2.5). Catalysed by allantoinase: allB (KQH81_03485), allB (KQH81_03525).
  (Gal)1 (GlcNAc)2 (S)1 <=> (Gal)1 (GlcNAc)1 (S)1. G13074 + H2O <=> G01391 + N-Acetyl-D-glucosamine (R07809, EC 3.2.1.52). Catalysed by hexosaminidase: KQH81_01400, KQH81_01530.
  (Gal)1 (GlcNAc)2 (S)2 <=> (Gal)1 (GlcNAc)1 (S)1. G13073 + H2O <=> G01391 + N-Acetyl-D-glucosamine 6-sulfate (R07810, EC 3.2.1.52). Catalysed by hexosaminidase: KQH81_01400, KQH81_01530.
  S-Adenosyl-L-homocysteine <=> S-Ribosyl-L-homocysteine. S-Adenosyl-L-homocysteine + H2O <=> S-Ribosyl-L-homocysteine + Adenine (R00194, EC 3.2.2.9). Catalysed by adenosylhomocysteine nucleosidase: KQH81_00985, KQH81_14805.
  (2R)-O-Phospho-3-sulfolactate <=> (2R)-3-Sulfolactate. (2R)-O-Phospho-3-sulfolactate + H2O <=> (2R)-3-Sulfolactate + Orthophosphate (R05789, EC 3.1.3.71). Catalysed by 2-phosphosulfolactate phosphatase: KQH81_16400.
  L-Arginine <=> L-Ornithine + Urea. L-Arginine + H2O <=> L-Ornithine + Urea (R00551, EC 3.5.3.1). Catalysed by arginase: rocF (KQH81_02705).
  L-Aspartate <=> beta-Alanine. L-Aspartate <=> beta-Alanine + CO2 (R00489, EC 4.1.1.11). Catalysed by aspartate 1-decarboxylase: KQH81_01515.
  (R)-Pantoate + beta-Alanine <=> Pantothenate. ATP + (R)-Pantoate + beta-Alanine <=> AMP + Diphosphate + Pantothenate (R02473, EC 6.3.2.1). Catalysed by pantoate--beta-alanine ligase: panC (KQH81_01510).
  Propanoyl-CoA <=> Propenoyl-CoA. Electron-transferring flavoprotein + Propanoyl-CoA <=> Reduced electron-transferring flavoprotein + Propenoyl-CoA (R04432, EC 1.3.8.1). Catalysed by butyryl-CoA dehydrogenase: KQH81_14145.
  Ascorbate <=> L-Ascorbate 6-phosphate. Protein N(pi)-phospho-L-histidine + Ascorbate <=> Protein histidine + L-Ascorbate 6-phosphate (R07671, EC 2.7.1.194). Catalysed by ascorbate PTS system EIIA or EIIAB component: KQH81_04865; ascorbate PTS system EIIB component: KQH81_04870; ascorbate PTS system EIIC component: KQH81_04875.
  L-Serine <=> Pyruvate. L-Serine <=> Pyruvate + Ammonia (R00220, EC 4.3.1.17). Catalysed by L-serine dehydratase: sdaAB (KQH81_04360), sdaAA (KQH81_04365).
  3-Aminopropanal <=> beta-Alanine. 3-Aminopropanal + NAD+ + H2O <=> beta-Alanine + NADH + H+ (R00904, EC 1.2.1.3). Catalysed by aldehyde dehydrogenase (NAD+): KQH81_14670.
  8-Amino-7-(carboxyamino)nonanoate <=> Dethiobiotin. 8-Amino-7-(carboxyamino)nonanoate + ATP <=> Dethiobiotin + ADP + Orthophosphate (R12934, EC 6.3.3.3). Catalysed by dethiobiotin synthetase: bioD.
  Decaprenol phosphate + UDP-N-acetyl-D-glucosamine <=> GlcNAc-pyrophosphoryldecaprenol. UDP-N-acetyl-D-glucosamine + Decaprenol phosphate <=> UMP + GlcNAc-pyrophosphoryldecaprenol (R12075, EC 2.7.8.35). Catalysed by UDP-GlcNAc:undecaprenyl-phosphate/decaprenyl-phosphate GlcNAc-1-phosphate transferase: KQH81_13405.
  L-Arginine <=> Agmatine. L-Arginine <=> Agmatine + CO2 (R00566, EC 4.1.1.19). Catalysed by arginine decarboxylase: KQH81_08950.
  N4-Acetylaminobutanal <=> 4-Acetamidobutanoate. N4-Acetylaminobutanal + NAD+ + H2O <=> 4-Acetamidobutanoate + NADH + H+ (R05050, EC 1.2.1.3). Catalysed by aldehyde dehydrogenase (NAD+): KQH81_14670.
  (S)-1-Pyrroline-5-carboxylate <=> L-Proline. L-Proline + NADP+ <=> (S)-1-Pyrroline-5-carboxylate + NADPH + H+ (R01251, EC 1.5.1.2). Catalysed by pyrroline-5-carboxylate reductase: proC (KQH81_14210).
  Sulfite <=> Hydrogen sulfide. Hydrogen sulfide + 3 NADP+ + 3 H2O <=> Sulfite + 3 NADPH + 3 H+ (R00858, EC 1.8.1.2). Catalysed by anaerobic sulfite reductase subunit C: asrC (KQH81_01975); anaerobic sulfite reductase subunit A: asrA (KQH81_01985); anaerobic sulfite reductase subunit B: asrB (KQH81_01980).
  Glycine + Lipoylprotein <=> [Protein]-S8-aminomethyldihydrolipoyllysine + CO2 (R03425, EC 1.4.4.2). Catalysed by glycine cleavage system P protein (glycine dehydrogenase) subunit 1: gcvPA; glycine cleavage system P protein (glycine dehydrogenase) subunit 2: gcvPB.
  1-Acyl-sn-glycerol 3-phosphate <=> Phosphatidate. Phosphatidate + CoA <=> 1-Acyl-sn-glycerol 3-phosphate + Acyl-CoA (R02241, EC 2.3.1.51). Catalysed by 1-acyl-sn-glycerol-3-phosphate acyltransferase: KQH81_04685, KQH81_06440, KQH81_12280.
  2,5-Dioxopentanoate <=> 2-Oxoglutarate. 2,5-Dioxopentanoate + NADP+ + H2O <=> 2-Oxoglutarate + NADPH + H+ (R00264, EC 1.2.1.3). Catalysed by aldehyde dehydrogenase (NAD+): KQH81_14670.
  (S)-1-Pyrroline-5-carboxylate <=> L-Proline. L-Proline + NAD+ <=> (S)-1-Pyrroline-5-carboxylate + NADH + H+ (R01248, EC 1.5.1.2). Catalysed by pyrroline-5-carboxylate reductase: proC.
  3-Phospho-D-glycerate <=> 3-Phosphonooxypyruvate. 3-Phospho-D-glycerate + NAD+ <=> 3-Phosphonooxypyruvate + NADH + H+ (R01513, EC 1.1.1.95). Catalysed by D-3-phosphoglycerate dehydrogenase / 2-oxoglutarate reductase: KQH81_05310.
  alpha-D-Glucose 6-phosphate <=> D-Glucose 1-phosphate. D-Glucose 1-phosphate <=> alpha-D-Glucose 6-phosphate (R00959, EC 5.4.2.2). Catalysed by phosphoglucomutase: KQH81_08940.
  L-Arogenate <=> L-Phenylalanine. L-Arogenate <=> L-Phenylalanine + H2O + CO2 (R00691, EC 4.2.1.51). Catalysed by chorismate mutase / prephenate dehydratase: KQH81_09805.
  UDP-2-acetamido-4-dehydro-2,6-dideoxyglucose <=> UDP-2-acetamido-4-amino-2,4,6-trideoxy-D-galactose. UDP-2-acetamido-4-dehydro-2,6-dideoxyglucose + L-Glutamate <=> UDP-2-acetamido-4-amino-2,4,6-trideoxy-D-galactose + 2-Oxoglutarate (R13442, EC 2.6.1.-). Catalysed by UDP-4-amino-4,6-dideoxy-N-acetyl-beta-L-altrosamine / UDP-2-acetamido-4-dehydro-2,6-dideoxyglucose transaminase: KQH81_02630.
  UDP-N-acetyl-alpha-D-glucosamine <=> UDP-N-acetyl-D-mannosamine (R00420, EC 5.1.3.14). Catalysed by UDP-N-acetylglucosamine 2-epimerase (non-hydrolysing): wecB (KQH81_13400).
  Hexadecanoic acid <=> Palmitoyl-CoA. ATP + Hexadecanoic acid + CoA <=> AMP + Palmitoyl-CoA + Diphosphate (R01280, EC 6.2.1.3). Catalysed by long-chain-fatty-acid---CoA ligase: KQH81_01415.
  Ubiquinone + NADH + H+ => Ubiquinol + NAD+. Ubiquinone + NADH + H+ + 4 H+ <=> Ubiquinol + NAD+ + 4 H+ (R11945, EC 7.1.1.2). Catalysed by NADH-quinone oxidoreductase subunit E: KQH81_03985; NADH-quinone oxidoreductase subunit F: KQH81_03980.
  D-Ribose 5-phosphate <=> 5-Phospho-alpha-D-ribose 1-diphosphate. ATP + D-Ribose 5-phosphate <=> AMP + 5-Phospho-alpha-D-ribose 1-diphosphate (R01049, EC 2.7.6.1). Catalysed by ribose-phosphate pyrophosphokinase: KQH81_14250, KQH81_16035.
  D-Ribose 5-phosphate + D-Glyceraldehyde 3-phosphate + L-Glutamine <=> Pyridoxal phosphate. D-Ribose 5-phosphate + D-Glyceraldehyde 3-phosphate + L-Glutamine <=> Pyridoxal phosphate + L-Glutamate + 3 H2O + Orthophosphate (R10089, EC 4.3.3.6). Catalysed by pyridoxal 5'-phosphate synthase pdxS subunit: pdxS (KQH81_03095); pyridoxal 5'-phosphate synthase pdxT subunit: pdxT (KQH81_03100).
  Malonyl-[acyl-carrier protein] + Hexadecanoyl-[acp] <=> 3-Oxostearoyl-[acp]. Hexadecanoyl-[acp] + Malonyl-[acyl-carrier protein] <=> 3-Oxostearoyl-[acp] + Acyl-carrier protein + CO2 (R07762, EC 2.3.1.179). Catalysed by 3-oxoacyl-[acyl-carrier-protein] synthase II: fabF.
  3-Oxostearoyl-[acp] <=> (3R)-3-Hydroxyoctadecanoyl-[acyl-carrier protein]. 3-Oxostearoyl-[acp] + NADPH + H+ <=> (3R)-3-Hydroxyoctadecanoyl-[acyl-carrier protein] + NADP+ (R07763, EC 1.1.1.100). Catalysed by 3-oxoacyl-[acyl-carrier protein] reductase: fabG, KQH81_09150, KQH81_09510.
  (3R)-3-Hydroxyoctadecanoyl-[acyl-carrier protein] <=> (2E)-Octadecenoyl-[acp]. (3R)-3-Hydroxyoctadecanoyl-[acyl-carrier protein] <=> (2E)-Octadecenoyl-[acp] + H2O (R07764, EC 2.3.1.-, 4.2.1.-). Catalysed by 3-hydroxyacyl-[acyl-carrier-protein] dehydratase: fabZ.
  (2E)-Octadecenoyl-[acp] <=> Octadecanoyl-[acyl-carrier protein]. (2E)-Octadecenoyl-[acp] + NADH + H+ <=> Octadecanoyl-[acyl-carrier protein] + NAD+ (R07765, EC 1.3.1.9). Catalysed by enoyl-[acyl-carrier protein] reductase II: fabK.
  CoA <=> Acyl-carrier protein. CoA + Apo-[acyl-carrier protein] <=> Adenosine 3',5'-bisphosphate + Acyl-carrier protein (R01625, EC 2.7.8.-). Catalysed by 4'-phosphopantetheinyl transferase: KQH81_01425.
  Acetoacetyl-CoA <=> (S)-3-Hydroxybutanoyl-CoA. (S)-3-Hydroxybutanoyl-CoA + NADP+ <=> Acetoacetyl-CoA + NADPH + H+ (R01976, EC 1.1.1.157). Catalysed by 3-hydroxybutyryl-CoA dehydrogenase: KQH81_14130.
  Propenoyl-CoA <=> Propanoyl-CoA. Propanoyl-CoA + NAD+ <=> Propenoyl-CoA + NADH + H+ (R10161, EC 1.3.1.95). Catalysed by acrylyl-CoA reductase (NADH): KQH81_11430.
  Propanoyl-CoA <=> Propanoyl phosphate. Propanoyl-CoA + Orthophosphate <=> Propanoyl phosphate + CoA (R00921, EC 2.3.1.8). Catalysed by phosphate acetyltransferase: pta; putative phosphotransacetylase: KQH81_03710.
  Fumarate <=> L-Aspartate. L-Aspartate <=> Fumarate + Ammonia (R00490, EC 4.3.1.1). Catalysed by aspartate ammonia-lyase: KQH81_05980.
  L-Glutamate <=> L-Glutamine. L-Glutamine + H2O <=> L-Glutamate + Ammonia (R00256, EC 3.5.1.2, 6.3.5.5). Catalysed by glutaminase: glsA (KQH81_11400); carbamoyl-phosphate synthase large subunit: carB; carbamoyl-phosphate synthase small subunit: KQH81_16480.
  L-Glutamate <=> D-Glutamate (R00260, EC 5.1.1.3). Catalysed by glutamate racemase: murI (KQH81_15100).
  2-Oxoglutarate <=> L-Glutamate. 2 L-Glutamate + NADP+ <=> L-Glutamine + 2-Oxoglutarate + NADPH + H+ (R00114, EC 1.4.1.13). Catalysed by glutamate synthase (NADPH) small chain: gltA.
  (4R)-4-Hydroxy-2-oxoglutarate <=> L-erythro-4-Hydroxyglutamate. L-erythro-4-Hydroxyglutamate + 2-Oxoglutarate <=> (4R)-4-Hydroxy-2-oxoglutarate + L-Glutamate (R05052, EC 2.6.1.1). Catalysed by aspartate aminotransferase: KQH81_08325.
  Pyridoxine <=> Pyridoxine phosphate. ATP + Pyridoxine <=> ADP + Pyridoxine phosphate (R01909, EC 2.7.1.35). Catalysed by pyridoxine kinase: KQH81_10035.
  Glycine <=> L-2-Amino-3-oxobutanoic acid. Acetyl-CoA + Glycine <=> CoA + L-2-Amino-3-oxobutanoic acid (R00371, EC 2.3.1.29). Catalysed by glycine C-acetyltransferase: KQH81_16235.
  Glycine <=> L-Threonine. L-Threonine <=> Glycine + Acetaldehyde (R00751, EC 4.1.2.48). Catalysed by threonine aldolase: KQH81_05885.
  Ammonia <=> Hydroxylamine. Ammonia + NAD+ + H2O <=> Hydroxylamine + NADH + H+ (R00143, EC 1.7.99.1). Catalysed by hydroxylamine reductase: hcp (KQH81_01140).
  Ammonia <=> Carbamoyl phosphate. ATP + Ammonia + HCO3- <=> ADP + Carbamoyl phosphate + H2O (R00150, EC 2.7.2.2). Catalysed by carbamate kinase: arcC (KQH81_00630).
  Acetaldehyde <=> Acetate. Acetaldehyde + NAD+ + H2O <=> Acetate + NADH + H+ (R00710, EC 1.2.1.3). Catalysed by aldehyde dehydrogenase (NAD+): KQH81_14670.
  (S)-Lactate <=> Lactoyl-CoA. Lactoyl-CoA + Propanoate <=> (S)-Lactate + Propanoyl-CoA (R01449, EC 2.8.3.1). Catalysed by propionate CoA-transferase: KQH81_02180.
  Acetyl phosphate <=> Acetate. Acetyl phosphate + H2O <=> Acetate + Orthophosphate (R00317, EC 3.6.1.7). Catalysed by acylphosphatase: KQH81_13600.
  Pyruvate <=> Acetyl-CoA. Acetyl-CoA + Formate <=> CoA + Pyruvate (R00212, EC 2.3.1.54). Catalysed by formate C-acetyltransferase: pflB (KQH81_09850).
  Pyruvate <=> (S)-Lactate. (S)-Lactate + NAD+ <=> Pyruvate + NADH + H+ (R00703, EC 1.1.1.27). Catalysed by L-lactate dehydrogenase: KQH81_03940.
  Pyruvate <=> L-Cysteine. L-Cysteine + H2O <=> Hydrogen sulfide + Pyruvate + Ammonia (R00782, EC 4.4.1.13). Catalysed by cysteine-S-conjugate beta-lyase: KQH81_01495, KQH81_10235, KQH81_12925.
  L-Cystine <=> Thiocysteine. L-Cystine + H2O <=> Pyruvate + Ammonia + Thiocysteine (R02408, EC 4.4.1.13). Catalysed by cysteine-S-conjugate beta-lyase: KQH81_01495, KQH81_10235, KQH81_12925.
  L-Cysteate <=> 3-Sulfopyruvate. L-Cysteate + 2-Oxoglutarate <=> 3-Sulfopyruvate + L-Glutamate (R02433, EC 2.6.1.1). Catalysed by aspartate aminotransferase: KQH81_08325.
  D-Alanine <=> D-Alanyl-D-alanine. ATP + 2 D-Alanine <=> ADP + Orthophosphate + D-Alanyl-D-alanine (R01150, EC 6.3.2.4). Catalysed by D-alanine-D-alanine ligase: KQH81_14930.
  3-Sulfinylpyruvate <=> 3-Sulfino-L-alanine. 3-Sulfino-L-alanine + 2-Oxoglutarate <=> 3-Sulfinylpyruvate + L-Glutamate (R02619, EC 2.6.1.1). Catalysed by aspartate aminotransferase: KQH81_08325.
  3-Sulfino-L-alanine <=> Sulfur dioxide. 3-Sulfino-L-alanine <=> L-Alanine + Sulfur dioxide (R00863, EC 4.1.1.12). Catalysed by aspartate 4-decarboxylase: aspD (KQH81_05490).
  L-Cysteine + [Enzyme]-cysteine <=> [Enzyme]-S-sulfanylcysteine. [Enzyme]-cysteine + L-Cysteine <=> [Enzyme]-S-sulfanylcysteine + L-Alanine (R07460, EC 2.8.1.7). Catalysed by cysteine desulfurase: nifS (KQH81_07370), KQH81_11875.
  Pyruvate <=> (R)-Lactate. (R)-Lactate + 2 NAD+ + 2 Reduced ferredoxin <=> Pyruvate + 2 NADH + 2 Oxidized ferredoxin (R13049, EC 1.1.1.436). Catalysed by lactate dehydrogenase (NAD+,ferredoxin) subunit LctD: KQH81_05590, KQH81_16525; lactate dehydrogenase (NAD+,ferredoxin) subunit LctC: KQH81_16530; lactate dehydrogenase (NAD+,ferredoxin) subunit LctB: KQH81_16535.
  Pyruvate <=> (S)-Lactate. (S)-Lactate + 2 NAD+ + 2 Reduced ferredoxin <=> Pyruvate + 2 NADH + 2 Oxidized ferredoxin (R13050, EC 1.1.1.436). Catalysed by lactate dehydrogenase (NAD+,ferredoxin) subunit LctD: KQH81_05590, KQH81_16525; lactate dehydrogenase (NAD+,ferredoxin) subunit LctC: KQH81_16530; lactate dehydrogenase (NAD+,ferredoxin) subunit LctB: KQH81_16535.
  Mercaptopyruvate <=> L-Cysteine. L-Cysteine + 2-Oxoglutarate <=> Mercaptopyruvate + Glutamate (R00896, EC 2.6.1.1). Catalysed by aspartate aminotransferase: KQH81_08325.
  Phosphoenolpyruvate <=> Pyruvate. Nucleoside triphosphate + Pyruvate <=> NDP + Phosphoenolpyruvate (R02320, EC 2.7.1.40). Catalysed by pyruvate kinase: pyk, KQH81_12170.
  D-Glutamate <=> D-Glutamine. D-Glutamine + H2O <=> D-Glutamate + Ammonia (R01579, EC 3.5.1.2). Catalysed by glutaminase: glsA.
  5'-Methylthioadenosine <=> 5'-S-Methyl-5'-thioinosine. 5'-Methylthioadenosine + H2O <=> 5'-S-Methyl-5'-thioinosine + Ammonia (R09660, EC 3.5.4.31). Catalysed by 5-methylthioadenosine/S-adenosylhomocysteine deaminase: KQH81_14765.
  4-Hydroxybutanoic acid <=> 4-Hydroxybutyryl-CoA. 4-Hydroxybutanoic acid + Acetyl-CoA <=> 4-Hydroxybutyryl-CoA + Acetate (R05336, EC 2.8.3.-). Catalysed by 4-hydroxybutyrate CoA-transferase: KQH81_12645.
  2-Methylpropanoyl-CoA <=> 2-Methylprop-2-enoyl-CoA. 2-Methylpropanoyl-CoA + Acceptor <=> 2-Methylprop-2-enoyl-CoA + Reduced acceptor (R02661, EC 1.3.8.1). Catalysed by butyryl-CoA dehydrogenase: KQH81_14145.
  (S)-Methylmalonate semialdehyde <=> Methylmalonate. (S)-Methylmalonate semialdehyde + NAD+ + H2O <=> Methylmalonate + NADH + H+ (R03869, EC 1.2.1.3). Catalysed by aldehyde dehydrogenase (NAD+): KQH81_14670.
